One subsystem of AGORA2 Clostridium innocuum 2959, a genome-scale metabolic model of Clostridium innocuum 2959, version 2.01: 31 reactions and 75 genes.

reaction | equation | compartment | EC | gene rule | PMID
6-phospho-beta-glucosidase | H2O + Salicin 6-phosphate → 2-(Hydroxymethyl)phenol + D-Glucose 6-phosphate | cytosol | 3.2.1.86 | g.32468.CDS.2549 or g.32468.CDS.1284 or g.32468.CDS.1374 or g.32468.CDS.3743 or g.32468.CDS.2393 or g.32468.CDS.1517 or g.32468.CDS.1711 or g.32468.CDS.877 or g.32468.CDS.1786 or g.32468.CDS.2862 or g.32468.CDS.3352 or g.32468.CDS.128 or g.32468.CDS.3186 or g.32468.CDS.1821 or g.32468.CDS.2067 or g.32468.CDS.56 or g.32468.CDS.50 or g.32468.CDS.4422 or g.32468.CDS.3103 or g.32468.CDS.682 | -
alpha-D-Glucose 6-phosphate ketol-isomerase | D-Glucose 6-phosphate ⇌ beta-D-glucose 6-phosphate | cytosol | 5.3.1.9 | g.32468.CDS.2299 or g.32468.CDS.522 or g.32468.CDS.584 or g.32468.CDS.3287 | -
beta-D-Glucose 6-phosphate ketol-isomerase | beta-D-glucose 6-phosphate ⇌ D-Fructose 6-phosphate | cytosol | 5.3.1.9 | g.32468.CDS.3287 or g.32468.CDS.522 or g.32468.CDS.584 or g.32468.CDS.2299 | -
Phosphofructokinase | ATP + D-Fructose 6-phosphate → ADP + D-Fructose 1,6-bisphosphate + H+ | cytosol | 2.7.1.11 | 999413.4.2522_22.peg or 999413.4.3204_22.peg | -
Fructose-Bisphosphate Aldolase | D-Fructose 1,6-bisphosphate ⇌ Dihydroxyacetone phosphate + Glyceraldehyde 3-phosphate | cytosol | 4.1.2.13 | 999413.4.1001_5.peg or 999413.4.1337_5.peg or 999413.4.1675_5.peg or 999413.4.1745_5.peg or 999413.4.1758_5.peg or 999413.4.1908_5.peg or 999413.4.2071_5.peg or 999413.4.3152_5.peg or 999413.4.3946_5.peg or 999413.4.4609_4.peg or 999413.4.719_5.peg or 999413.4.859_5.peg or 999413.4.860_5.peg or 999413.4.932_5.peg or 999413.4.959_5.peg | -
Triose-Phosphate Isomerase | Dihydroxyacetone phosphate ⇌ Glyceraldehyde 3-phosphate | cytosol | 5.3.1.1 | 999413.4.1707_45.peg | -
Glyceraldehyde-3-Phosphate Dehydrogenase | Glyceraldehyde 3-phosphate + NAD+ + phosphate ⇌ 3-Phospho-D-glyceroyl phosphate + H+ + NADH | cytosol | 1.2.1.12, 1.2.1.59 | 999413.4.298_11.peg | -
Diphosphoglyceromutase | 3-Phospho-D-glyceroyl phosphate ⇌ 2,3-bisphosphonato-D-glycerate(5-) + H+ | cytosol | 5.4.2.4 | g.32468.CDS.139 | -
Phosphoglycerate Kinase | 3-Phospho-D-glycerate + ATP ⇌ 3-Phospho-D-glyceroyl phosphate + ADP | cytosol | 2.7.2.3 | 999413.4.1706_30.peg | -
Glucose-6-Phosphate Isomerase | D-Glucose 6-phosphate ⇌ D-Fructose 6-phosphate | cytosol | 5.3.1.9 | 999413.4.2226_28.peg or 999413.4.2227_27.peg or 999413.4.3023_27.peg or 999413.4.759_27.peg | -
phosphoglucomutase | beta D-Glucose 1-phosphate ⇌ beta-D-glucose 6-phosphate | cytosol | 5.4.2.2 | (g.32468.CDS.51 or g.32468.CDS.997) or (g.32468.CDS.51 or g.32468.CDS.997) | -
Phosphoglucomutase | D-Glucose 1-phosphate ⇌ D-Glucose 6-phosphate | cytosol | 5.4.2.2, 5.4.2.5, 5.4.2.8 | g.32468.CDS.997 or g.32468.CDS.51 | -
Salicin 6 phosphate glucohydrolase | H2O + Salicin 6-phosphate → 2-(Hydroxymethyl)phenol + beta-D-glucose 6-phosphate | cytosol | 3.2.1.86 | (g.32468.CDS.877 or g.32468.CDS.1711 or g.32468.CDS.1517 or g.32468.CDS.3743 or g.32468.CDS.2393 or g.32468.CDS.1374 or g.32468.CDS.1284 or g.32468.CDS.2549 or g.32468.CDS.682 or g.32468.CDS.3103 or g.32468.CDS.4422 or g.32468.CDS.50 or g.32468.CDS.56 or g.32468.CDS.2067 or g.32468.CDS.1821 or g.32468.CDS.128 or g.32468.CDS.3186 or g.32468.CDS.3352 or g.32468.CDS.2862 or g.32468.CDS.1786) or (g.32468.CDS.1517 or g.32468.CDS.877 or g.32468.CDS.1711 or g.32468.CDS.2549 or g.32468.CDS.3743 or g.32468.CDS.2393 or g.32468.CDS.1374 or g.32468.CDS.1284 or g.32468.CDS.50 or g.32468.CDS.56 or g.32468.CDS.3103 or g.32468.CDS.4422 or g.32468.CDS.682 or g.32468.CDS.1786 or g.32468.CDS.1821 or g.32468.CDS.2067 or g.32468.CDS.3186 or g.32468.CDS.128 or g.32468.CDS.2862 or g.32468.CDS.3352) | -
Arbutin 6-phosphate glucohydrolase | Arbutin 6-phosphate + H2O → D-Glucose 6-phosphate + Hydroquinone | cytosol | 3.2.1.86 | g.32468.CDS.682 or g.32468.CDS.3103 or g.32468.CDS.4422 or g.32468.CDS.50 or g.32468.CDS.56 or g.32468.CDS.2067 or g.32468.CDS.1821 or g.32468.CDS.3186 or g.32468.CDS.128 or g.32468.CDS.2862 or g.32468.CDS.3352 or g.32468.CDS.1786 or g.32468.CDS.877 or g.32468.CDS.1711 or g.32468.CDS.1517 or g.32468.CDS.3743 or g.32468.CDS.2393 or g.32468.CDS.1284 or g.32468.CDS.1374 or g.32468.CDS.2549 | -
Arbutin 6-phosphate glucohydrolase | Arbutin 6-phosphate + H2O → beta-D-glucose 6-phosphate + Hydroquinone | cytosol | 3.2.1.86 | (g.32468.CDS.1786 or g.32468.CDS.2862 or g.32468.CDS.3352 or g.32468.CDS.128 or g.32468.CDS.3186 or g.32468.CDS.1821 or g.32468.CDS.2067 or g.32468.CDS.56 or g.32468.CDS.50 or g.32468.CDS.4422 or g.32468.CDS.3103 or g.32468.CDS.682 or g.32468.CDS.2549 or g.32468.CDS.1374 or g.32468.CDS.1284 or g.32468.CDS.2393 or g.32468.CDS.3743 or g.32468.CDS.1517 or g.32468.CDS.1711 or g.32468.CDS.877) or (g.32468.CDS.1786 or g.32468.CDS.3352 or g.32468.CDS.2862 or g.32468.CDS.128 or g.32468.CDS.3186 or g.32468.CDS.1821 or g.32468.CDS.2067 or g.32468.CDS.56 or g.32468.CDS.50 or g.32468.CDS.4422 or g.32468.CDS.3103 or g.32468.CDS.682 or g.32468.CDS.2549 or g.32468.CDS.1374 or g.32468.CDS.1284 or g.32468.CDS.2393 or g.32468.CDS.3743 or g.32468.CDS.1517 or g.32468.CDS.1711 or g.32468.CDS.877) | -
alcohol dehydrogenase (ethanol) | Ethanol + NAD+ ⇌ Acetaldehyde + H+ + NADH | cytosol | 1.1.1.1, 1.1.1.71 | (g.32468.CDS.4967 or g.32468.CDS.1060) or (g.32468.CDS.4967 or g.32468.CDS.1060) | -
Aldehyde Dehydrogenase (Acetaldehyde, NAD) | Acetaldehyde + H2O + NAD+ → Acetate + 2 H+ + NADH | cytosol | 1.2.1.3, 1.2.1.5 | g.32468.CDS.2518 | -
6-phospho-beta-glucosidase | 6-Phospho-beta-D-glucosyl-(1,4)-D-glucose + H2O → D-Glucose 6-phosphate + D-glucose | cytosol | 3.2.1.86 | (g.32468.CDS.3743 or g.32468.CDS.2393 or g.32468.CDS.1374 or g.32468.CDS.1284 or g.32468.CDS.2549 or g.32468.CDS.877 or g.32468.CDS.1711 or g.32468.CDS.1517 or g.32468.CDS.2067 or g.32468.CDS.1821 or g.32468.CDS.3186 or g.32468.CDS.128 or g.32468.CDS.2862 or g.32468.CDS.3352 or g.32468.CDS.1786 or g.32468.CDS.3103 or g.32468.CDS.4422 or g.32468.CDS.682 or g.32468.CDS.50 or g.32468.CDS.56) or (g.32468.CDS.877 or g.32468.CDS.1711 or g.32468.CDS.1517 or g.32468.CDS.1284 or g.32468.CDS.1374 or g.32468.CDS.2393 or g.32468.CDS.3743 or g.32468.CDS.2549 or g.32468.CDS.682 or g.32468.CDS.3103 or g.32468.CDS.4422 or g.32468.CDS.56 or g.32468.CDS.50 or g.32468.CDS.2862 or g.32468.CDS.3352 or g.32468.CDS.3186 or g.32468.CDS.128 or g.32468.CDS.1821 or g.32468.CDS.2067 or g.32468.CDS.1786) | -
aldose 1-epimerase (glucose), reversible | beta D-glucose ⇌ D-glucose | cytosol | 5.1.3.3 | g.32468.CDS.2417 | -
Hexokinase (D-Glucose:ATP) | ATP + D-glucose → ADP + D-Glucose 6-phosphate + H+ | cytosol | 2.7.1.1, 2.7.1.2 | 999413.4.peg.3217 or 999413.4.peg.865 | -
Enolase | D-Glycerate 2-phosphate ⇌ H2O + Phosphoenolpyruvate | cytosol | 4.2.1.11 | 999413.4.284_3.peg | -
Pyruvate Kinase | ADP + H+ + Phosphoenolpyruvate → ATP + Pyruvate | cytosol | 2.7.1.40 | 999413.4.3205_36.peg or 999413.4.3569_36.peg | -
L-Lactate Dehydrogenase | L-lactate + NAD+ ⇌ H+ + NADH + Pyruvate | cytosol | 1.1.1.27 | (g.32468.CDS.2478 or g.32468.CDS.3300 or g.32468.CDS.3607) or (g.32468.CDS.3607 or g.32468.CDS.3300 or g.32468.CDS.2478) | -
Pyruvate,phosphate dikinase. | ATP + phosphate + Pyruvate → AMP + H+ + Phosphoenolpyruvate + Diphosphate | cytosol | 2.7.9.1 | g.32468.CDS.3825 | -
fructose-1-phosphate kinase | ATP + D-Fructose 1-phosphate → ADP + D-Fructose 1,6-bisphosphate + H+ | cytosol | 2.7.1.56 | 999413.4.peg.2198 | -
glucose-1-phosphate adenylyltransferase | ATP + D-Glucose 1-phosphate + H+ → ADP alpha-D-glucoside(2-) + Diphosphate | cytosol | 2.7.7.27 | g.32468.CDS.1562 and g.32468.CDS.1329 | -
ATPD-glucose 6-phosphotransferase | ATP + beta D-glucose → ADP + beta-D-glucose 6-phosphate + H+ | cytosol | 2.7.1.1 | g.32468.CDS.3717 or g.32468.CDS.656 | -
pyruvate dehydrogenase (dihydrolipoamide dehydrogenase) | dihydrolipoamide + NAD+ → H+ + lipoamide + NADH | cytosol | 1.8.1.4 | g.32468.CDS.2934 | -
Phosphofructokinase | ATP + D-Tagatose 6-phosphate → ADP + H+ + D-Tagatose 1,6-biphosphate | cytosol | 2.7.1.11 | (g.32468.CDS.2249 and unknown gene) or (g.32468.CDS.3280 or g.32468.CDS.2601) or g.32468.CDS.2015 | -
Phosphoglycerate Mutase | D-Glycerate 2-phosphate ⇌ 3-Phospho-D-glycerate | cytosol | 5.4.2.1, 5.4.2.11, 5.4.2.12 | 999413.4.3051_33.peg | -
D-Glyceraldehyde:NAD+ Oxidoreductase Ec:1.2.1.3 | D-Glyceraldehyde + H2O + NAD+ ⇌ D-glycerate + 2 H+ + NADH | cytosol | 1.2.1.3 | g.32468.CDS.2518 | -

Subsystem: Glycolysis/gluconeogenesis